Glycerophospholipid metabolism in Enterococcus faecalis B2202
Subsystem of AGORA2 Enterococcus faecalis B2202, a genome-scale metabolic model of Enterococcus faecalis B2202, version 2.01. It holds 155 reactions and 21 genes.

reaction | equation | compartment | EC | gene rule | PMID
AIHPDCOATA: 14-methyl-hexa-decanoyl-ACP[acyl-carrier-protein] transferase | 14-methyl-hexa-decanoyl-ACP + Coenzyme A <=> acyl carrier protein + fa12coa,Anteiso-C17:0 CoA Anteisoheptadecanoyl-CoA | cytosol | 2.3.1.180 | SOA_RS18270 | -
2MBCOATA: 2-methylbutanoyl-CoA[acyl-carrier-protein] transferase | 2-methylbutanoyl-CoA(4-) + acyl carrier protein <=> 2-methylbutanoyl-ACP,2-methylbutyryl-ACP + Coenzyme A | cytosol | 2.3.1.180 | SOA_RS18270 | -
AIPDCOATA: 12-methyl-tetra-decanoyl-ACP[acyl-carrier-protein] transferase | 12-methyl-tetra-decanoyl-ACP + Coenzyme A <=> acyl carrier protein + fa4coa,Anteiso-C15:0 CoA Anteisopentadecanoyl-CoA | cytosol | 2.3.1.180 | SOA_RS18270 | -
IBCOATA: 2-methylpropionyl-CoA[acyl-carrier-protein] transferase | acyl carrier protein + isobutyryl-CoA(4-) <=> 2-methylpropionyl-ACP,isobutyryl-ACP + Coenzyme A | cytosol | 2.3.1.180 | SOA_RS18270 | -
IHDCOATA: 14-methyl-pentadecanoyl-ACP[acyl-carrier-protein] transferase | 14-methyl-pentadecanoyl-ACP + Coenzyme A <=> acyl carrier protein + fa6coa,Iso-C16:0 CoA Isohexadecanoyl-CoA | cytosol | 2.3.1.180 | SOA_RS18270 | -
IHPDCOATA: 15-methyl-hexa-decanoyl-ACP[acyl-carrier-protein] transferase | 15-methyl-hexa-decanoyl-ACP + Coenzyme A <=> acyl carrier protein + fa11coa, Iso-C17:0 CoA Isoheptadecanoyl-CoA | cytosol | 2.3.1.180 | SOA_RS18270 | -
IPDCOATA: 13-methyl-tetra-decanoyl-ACP[acyl-carrier-protein] transferase | 13-methyl-tetra-decanoyl-ACP + Coenzyme A <=> acyl carrier protein + fa3coa,Iso-C15:0 CoA Isopentadecanoyl-CoA | cytosol | 2.3.1.180 | SOA_RS18270 | -
ITDCOATA: 12-methyl-tridecanoyl-ACP[acyl-carrier-protein] transferase | 12-methyl-tridecanoyl-ACP + Coenzyme A <=> acyl carrier protein + fa1coa,Iso-C14:0 CoA Isotetradecanoyl-CoA | cytosol | 2.3.1.180 | SOA_RS18270 | -
IVCOATA: 3-methylbutanoyl-CoA[acyl-carrier-protein] transferase | acyl carrier protein + Isovaleryl-CoA <=> 3-methylbutanoyl-ACP,isovaleryl-ACP + Coenzyme A | cytosol | 2.3.1.180 | SOA_RS18270 | -
PMTCOATA: hexadecanoyl-ACP[acyl-carrier-protein] transferase | Coenzyme A + Palmitoyl-ACP (n-C16:0ACP) <=> acyl carrier protein + Palmitoyl-CoA (n-C16:0CoA) | cytosol | 2.3.1.180 | SOA_RS18270 | -
STCOATA: stearyl-ACP[acyl-carrier-protein] transferase | Coenzyme A + Octadecanoyl-ACP (n-C18:0ACP) <=> acyl carrier protein + Stearoyl-CoA (n-C18:0CoA) | cytosol | 2.3.1.180 | SOA_RS18270 | -
TDCOATA: tetradecanoyl-ACP[acyl-carrier-protein] transferase | Coenzyme A + Myristoyl-ACP (n-C14:0ACP) <=> acyl carrier protein + Tetradecanoyl-CoA (n-C14:0CoA) | cytosol | 2.3.1.180 | SOA_RS18270 | -
ACOAAGPAT140: myristoyl-1-acylglycerol-3-phosphate O-acyltransferase | 1-tetradecanoyl-sn-glycerol 3-phosphate + Tetradecanoyl-CoA (n-C14:0CoA) => Coenzyme A + 1,2-ditetradecanoyl-sn-glycerol 3-phosphate | cytosol | 2.3.1.51 | SOA_RS17375 | -
DASYN140: CDP-diacylglycerol synthetase (n-C14:0) | CTP + proton + 1,2-ditetradecanoyl-sn-glycerol 3-phosphate => CDP-1,2-ditetradecanoylglycerol + Diphosphate | cytosol | 2.7.7.41 | SOA_RS16625 | -
PGSA140: Phosphatidylglycerol synthase (n-C14:0) | CDP-1,2-ditetradecanoylglycerol + Glycerol 3-phosphate => CMP + proton + Phosphatidylglycerophosphate (ditetradecanoyl, n-C14:0) | cytosol | 2.7.8.5 | SOA_RS19965 | -
ACOAAGPAT180: stearoyl-1-acylglycerol-3-phosphate O-acyltransferase | 1-octadecanoyl-sn-glycerol 3-phosphate + Stearoyl-CoA (n-C18:0CoA) => Coenzyme A + 1,2-dioctadecanoyl-sn-glycerol 3-phosphate | cytosol | 2.3.1.51 | SOA_RS17375 | -
DASYN180: CDP-diacylglycerol synthetase (n-C18:0) | CTP + proton + 1,2-dioctadecanoyl-sn-glycerol 3-phosphate => CDP-1,2-dioctadecanoylglycerol + Diphosphate | cytosol | 2.7.7.41 | SOA_RS16625 | -
PGSA180: Phosphatidylglycerol synthase (n-C18:0) | CDP-1,2-dioctadecanoylglycerol + Glycerol 3-phosphate => CMP + proton + Phosphatidylglycerophosphate (dioctadecanoyl, n-C18:0) | cytosol | 2.7.8.5 | SOA_RS19965 | -
PGPP180: phosphatidylglycerol phosphate phosphatase (n-C18:0) | Water + Phosphatidylglycerophosphate (dioctadecanoyl, n-C18:0) => Phosphatidylglycerol (dioctadecanoyl, n-C18:0) + hydrogenphosphate | cytosol | 3.1.3.27 | - | -
CLPNS180: stearoyl-cardiolipin synthase | 2 Phosphatidylglycerol (dioctadecanoyl, n-C18:0) <=> cardiolipin (tetraoctadecanoyl, n-C18:0) + Glycerol | cytosol | 2.7.8.- | SOA_RS07885 or SOA_RS12650 | -
CLPNS140: myristoyl-cardiolipin synthase | 2 Phosphatidylglycerol (ditetradecanoyl, n-C14:0) <=> cardiolipin (tetratetradecanoyl, n-C14:0) + Glycerol | cytosol | 2.7.8.- | SOA_RS07885 or SOA_RS12650 | -
CLPNS160: palmitoyl-cardiolipin synthase | 2 Phosphatidylglycerol (dihexadecanoyl, n-C16:0) <=> cardiolipin (tetrahexadecanoyl, n-C16:0) + Glycerol | cytosol | 2.7.8.- | SOA_RS07885 or SOA_RS12650 | -
CLPNSAI15: anteisopentadecanoyl-cardiolipin synthase | 2 Phosphatidylglycerol (12-methyl-tetradecanoyl, anteiso-C15) <=> cardiolipin (12-methyl-tetradecanoyl, anteiso-C15) + Glycerol | cytosol | 2.7.8.- | SOA_RS07885 or SOA_RS12650 | -
CLPNSAI17: anteisoheptadecanoyl-cardiolipin synthase | 2 Phosphatidylglycerol (14-methyl-hexadecanoyl, anteiso-C17) <=> cardiolipin (14-methyl-hexadecanoyl, anteiso-C17) + Glycerol | cytosol | 2.7.8.- | SOA_RS07885 or SOA_RS12650 | -
CLPNSI14: isotetradecanoyl-cardiolipin synthase | 2 Phosphatidylglycerol (12-methyltridecanoyl, iso-C14) <=> cardiolipin (12-methyl-tridecanoyl, iso-C14) + Glycerol | cytosol | 2.7.8.- | SOA_RS07885 or SOA_RS12650 | -
CLPNSI15: isopentadecanoyl-cardiolipin synthase | 2 Phosphatidylglycerol (13-methyltetradecanoyl, iso-C15) <=> cardiolipin (13-methyl-tetradecanoyl, iso-C15) + Glycerol | cytosol | 2.7.8.- | SOA_RS12650 or SOA_RS07885 | -
CLPNSI16: isohexadecanoyl-cardiolipin synthase | 2 Phosphatidylglycerol (14-methylpentadecanoyl, iso-C16) <=> cardiolipin (14-methyl-pentadecanoyl, iso-C16) + Glycerol | cytosol | 2.7.8.- | SOA_RS12650 or SOA_RS07885 | -
CLPNSI17: isoheptadecanoyl-cardiolipin synthase | 2 Phosphatidylglycerol (15-methyl-hexadecanoyl, iso-C17) <=> cardiolipin (15-methyl-hexadecanoyl, iso-C17) + Glycerol | cytosol | 2.7.8.- | SOA_RS12650 or SOA_RS07885 | -
GLYCDx: Glycerol dehydrogenase | Glycerol + Nicotinamide adenine dinucleotide => glycerone + proton + Nicotinamide adenine dinucleotide - reduced | cytosol | 1.1.1.6 | SOA_RS19940 or SOA_RS11455 or SOA_RS09120 | -
GLYK: Glycerol Kinase | ATP + Glycerol => ADP + Glycerol 3-phosphate + proton | cytosol | 2.7.1.30 | SOA_RS14155 | -
G3PAT120: glycerol-3-phosphate acyltransferase (C12:0) | Dodecanoyl-ACP (n-C12:0ACP) + Glycerol 3-phosphate => 1-acyl-sn-glycerol 3-phosphate(2-) + acyl carrier protein | cytosol | 2.3.1.15 | SOA_RS19805 and SOA_RS12805 | -
AGPAT120: 1-tetradecanoyl-sn-glycerol 3-phosphate O-acyltransferase (n-C12:0) | 1-acyl-sn-glycerol 3-phosphate(2-) + Dodecanoyl-ACP (n-C12:0ACP) => acyl carrier protein + 1,2-didodecanoyl-sn-glycerol 3-phosphate | cytosol | 2.3.1.51 | SOA_RS17375 | -
DASYN120: CDP-diacylglycerol synthetase (n-C12:0) | CTP + proton + 1,2-didodecanoyl-sn-glycerol 3-phosphate => CDP-1,2-didodecanoylglycerol + Diphosphate | cytosol | 2.7.7.41 | SOA_RS16625 | -
PGSA120: Phosphatidylglycerol synthase (n-C12:0) | CDP-1,2-didodecanoylglycerol + Glycerol 3-phosphate => CMP + proton + Phosphatidylglycerophosphate (didodecanoyl, n-C12:0) | cytosol | 2.7.8.5 | SOA_RS19965 | -
LPLIPAL1A120: Lysophospholipase L1 (2-acylglycerophosphotidate, n-C12:0) | 1-acyl-sn-glycerol 3-phosphate(2-) + Water => laurate + Glycerol 3-phosphate + proton | cytosol | 3.1.1.5 | SOA_RS04710 | -
G3PAT140: glycerol-3-phosphate acyltransferase (C14:0) | Glycerol 3-phosphate + Myristoyl-ACP (n-C14:0ACP) => 1-tetradecanoyl-sn-glycerol 3-phosphate + acyl carrier protein | cytosol | 2.3.1.15 | SOA_RS19805 and SOA_RS12805 | -
AGPAT140: 1-tetradecanoyl-sn-glycerol 3-phosphate O-acyltransferase (n-C14:0) | 1-tetradecanoyl-sn-glycerol 3-phosphate + Myristoyl-ACP (n-C14:0ACP) => acyl carrier protein + 1,2-ditetradecanoyl-sn-glycerol 3-phosphate | cytosol | 2.3.1.51 | SOA_RS17375 | -
LPLIPAL1A140: Lysophospholipase L1 (2-acylglycerophosphotidate, n-C14:0) | 1-tetradecanoyl-sn-glycerol 3-phosphate + Water => Glycerol 3-phosphate + proton + tetradecanoate (n-C14:0) | cytosol | 3.1.1.5 | SOA_RS04710 | -
G3PAT141: glycerol-3-phosphate acyltransferase (C14:1) | Glycerol 3-phosphate + cis-tetradec-7-enoyl-[acyl-carrier protein] (n-C14:1) => 1-tetradec-7-enoyl-sn-glycerol 3-phosphate + acyl carrier protein | cytosol | 2.3.1.15 | SOA_RS12805 and SOA_RS19805 | -
AGPAT141: 1-tetradec-7-enoyl-sn-glycerol 3-phosphate O-acyltransferase (n-C14:1) | 1-tetradec-7-enoyl-sn-glycerol 3-phosphate + cis-tetradec-7-enoyl-[acyl-carrier protein] (n-C14:1) => acyl carrier protein + 1,2-ditetradec-7-enoyl-sn-glycerol 3-phosphate | cytosol | 2.3.1.51 | SOA_RS17375 | -
DASYN141: CDP-diacylglycerol synthetase (n-C14:1) | CTP + proton + 1,2-ditetradec-7-enoyl-sn-glycerol 3-phosphate => CDP-1,2-ditetradec-7-enoylglycerol + Diphosphate | cytosol | 2.7.7.41 | SOA_RS16625 | -
PGSA141: Phosphatidylglycerol synthase (n-C14:1) | CDP-1,2-ditetradec-7-enoylglycerol + Glycerol 3-phosphate => CMP + proton + Phosphatidylglycerophosphate (ditetradec-7-enoyl, n-C14:1) | cytosol | 2.7.8.5 | SOA_RS19965 | -
LPLIPAL1A141: Lysophospholipase L1 (2-acylglycerophosphotidate, n-C14:1) | 1-tetradec-7-enoyl-sn-glycerol 3-phosphate + Water => Glycerol 3-phosphate + proton + tetradecenoate (n-C14:1) | cytosol | 3.1.1.5 | SOA_RS04710 | -
G3PAT160: glycerol-3-phosphate acyltransferase (C16:0) | Glycerol 3-phosphate + Palmitoyl-ACP (n-C16:0ACP) => 1-hexadecanoyl-sn-glycerol 3-phosphate + acyl carrier protein | cytosol | 2.3.1.15 | SOA_RS12805 and SOA_RS19805 | -
ACOAAGPAT160: palmitoyl-1-acylglycerol-3-phosphate O-acyltransferase | 1-hexadecanoyl-sn-glycerol 3-phosphate + Palmitoyl-CoA (n-C16:0CoA) => Coenzyme A + 1,2-dihexadecanoyl-sn-glycerol 3-phosphate | cytosol | 2.3.1.51 | SOA_RS17375 | -
DASYN160: CDP-diacylglycerol synthetase (n-C16:0) | CTP + proton + 1,2-dihexadecanoyl-sn-glycerol 3-phosphate => CDP-1,2-dihexadecanoylglycerol + Diphosphate | cytosol | 2.7.7.41 | SOA_RS16625 | -
PGSA160: Phosphatidylglycerol synthase (n-C16:0) | CDP-1,2-dihexadecanoylglycerol + Glycerol 3-phosphate => CMP + proton + Phosphatidylglycerophosphate (dihexadecanoyl, n-C16:0) | cytosol | 2.7.8.5 | SOA_RS19965 | -
AGPAT160: 1-hexadecanoyl-sn-glycerol 3-phosphate O-acyltransferase (n-C16:0) | 1-hexadecanoyl-sn-glycerol 3-phosphate + Palmitoyl-ACP (n-C16:0ACP) => acyl carrier protein + 1,2-dihexadecanoyl-sn-glycerol 3-phosphate | cytosol | 2.3.1.51 | SOA_RS17375 | -
LPLIPAL1A160: Lysophospholipase L1 (2-acylglycerophosphotidate, n-C16:0) | 1-hexadecanoyl-sn-glycerol 3-phosphate + Water => Glycerol 3-phosphate + proton + Hexadecanoate (n-C16:0) | cytosol | 3.1.1.5 | SOA_RS04710 | -
G3PAT161: glycerol-3-phosphate acyltransferase (C16:1) | Glycerol 3-phosphate + cis-hexadec-9-enoyl-[acyl-carrier protein] (n-C16:1) => 1-hexadec-9-enoyl-sn-glycerol 3-phosphate + acyl carrier protein | cytosol | 2.3.1.15 | SOA_RS19805 and SOA_RS12805 | -
AGPAT161: 1-hexadec-7-enoyl-sn-glycerol 3-phosphate O-acyltransferase (n-C16:1) | 1-hexadec-9-enoyl-sn-glycerol 3-phosphate + cis-hexadec-9-enoyl-[acyl-carrier protein] (n-C16:1) => acyl carrier protein + 1,2-dihexadec-9-enoyl-sn-glycerol 3-phosphate | cytosol | 2.3.1.51 | SOA_RS17375 | -
DASYN161: CDP-diacylglycerol synthetase (n-C16:1) | CTP + proton + 1,2-dihexadec-9-enoyl-sn-glycerol 3-phosphate => CDP-1,2-dihexadec-9-enoylglycerol + Diphosphate | cytosol | 2.7.7.41 | SOA_RS16625 | -
PGSA161: Phosphatidylglycerol synthase (n-C16:1) | CDP-1,2-dihexadec-9-enoylglycerol + Glycerol 3-phosphate => CMP + proton + Phosphatidylglycerophosphate (dihexadec-9-enoyl, n-C16:1) | cytosol | 2.7.8.5 | SOA_RS19965 | -
LPLIPAL1A161: Lysophospholipase L1 (2-acylglycerophosphotidate, n-C16:1) | 1-hexadec-9-enoyl-sn-glycerol 3-phosphate + Water => Glycerol 3-phosphate + proton + Hexadecenoate (n-C16:1) | cytosol | 3.1.1.5 | SOA_RS04710 | -
G3PAT180: glycerol-3-phosphate acyltransferase (C18:0) | Glycerol 3-phosphate + Octadecanoyl-ACP (n-C18:0ACP) => 1-octadecanoyl-sn-glycerol 3-phosphate + acyl carrier protein | cytosol | 2.3.1.15 | SOA_RS19805 and SOA_RS12805 | -
AGPAT180: 1-octadecanoyl-sn-glycerol 3-phosphate O-acyltransferase (n-C18:0) | 1-octadecanoyl-sn-glycerol 3-phosphate + Octadecanoyl-ACP (n-C18:0ACP) => acyl carrier protein + 1,2-dioctadecanoyl-sn-glycerol 3-phosphate | cytosol | 2.3.1.51 | SOA_RS17375 | -
PAPA180: Phosphatidate phosphatase (n-C18:0) | Water + 1,2-dioctadecanoyl-sn-glycerol 3-phosphate => 1,2-Diacyl-sn-glycerol (dioctadecanoyl, n-C18:0) + hydrogenphosphate | cytosol | 3.1.3.4 | - | -
DAGK180: diacylglycerol kinase (n-C18:0) | 1,2-Diacyl-sn-glycerol (dioctadecanoyl, n-C18:0) + ATP => ADP + proton + 1,2-dioctadecanoyl-sn-glycerol 3-phosphate | cytosol | 2.7.1.107 | SOA_RS16230 | -
LPLIPAL1A180: Lysophospholipase L1 (2-acylglycerophosphotidate, n-C18:0) | 1-octadecanoyl-sn-glycerol 3-phosphate + Water => Glycerol 3-phosphate + proton + octadecanoate (n-C18:0) | cytosol | 3.1.1.5 | SOA_RS04710 | -
G3PAT181: glycerol-3-phosphate acyltransferase (C18:1) | Glycerol 3-phosphate + cis-octadec-11-enoyl-[acyl-carrier protein] (n-C18:1) => 1-octadec-11-enoyl-sn-glycerol 3-phosphate + acyl carrier protein | cytosol | 2.3.1.15 | SOA_RS19805 and SOA_RS12805 | -
AGPAT181: 1-octadec-7-enoyl-sn-glycerol 3-phosphate O-acyltransferase (n-C18:1) | 1-octadec-11-enoyl-sn-glycerol 3-phosphate + cis-octadec-11-enoyl-[acyl-carrier protein] (n-C18:1) => acyl carrier protein + 1,2-dioctadec-11-enoyl-sn-glycerol 3-phosphate | cytosol | 2.3.1.51 | SOA_RS17375 | -
DASYN181: CDP-diacylglycerol synthetase (n-C18:1) | CTP + proton + 1,2-dioctadec-11-enoyl-sn-glycerol 3-phosphate => CDP-1,2-dioctadec-11-enoylglycerol + Diphosphate | cytosol | 2.7.7.41 | SOA_RS16625 | -
PGSA181: Phosphatidylglycerol synthase (n-C18:1) | CDP-1,2-dioctadec-11-enoylglycerol + Glycerol 3-phosphate => CMP + proton + Phosphatidylglycerophosphate (dioctadec-11-enoyl, n-C18:1) | cytosol | 2.7.8.5 | SOA_RS19965 | -
LPLIPAL1A181: Lysophospholipase L1 (2-acylglycerophosphotidate, n-C18:1) | 1-octadec-11-enoyl-sn-glycerol 3-phosphate + Water => Glycerol 3-phosphate + proton + octadecenoate (n-C18:1) | cytosol | 3.1.1.5 | SOA_RS04710 | -
G3PATAI15: anteisopentadecanoyl-glycerol-3-phosphate O-acyltransferase | fa4coa,Anteiso-C15:0 CoA Anteisopentadecanoyl-CoA + Glycerol 3-phosphate + proton => 1-anteisopentadecanoyl-sn-glycerol 3-phosphate (12-methyl-tetradecanoyl, anteiso-C15) + Coenzyme A | cytosol | 2.3.1.15 | SOA_RS12805 and SOA_RS19805 | -
ACOAAGPATAI15: anteisopentadecanoyl-1-acylglycerol-3-phosphate O-acyltransferase | 1-anteisopentadecanoyl-sn-glycerol 3-phosphate (12-methyl-tetradecanoyl, anteiso-C15) + fa4coa,Anteiso-C15:0 CoA Anteisopentadecanoyl-CoA => Coenzyme A + proton + 1,2-dianteisopentadecanoyl-sn-glycerol 3-phosphate (12-methyl-tetradecanoyl, anteiso-C15) | cytosol | 2.3.1.51 | SOA_RS17375 | -
DASYNAI15: anteisopentadecanoyl-phosphatidate cytidylyltransferase | CTP + proton + 1,2-dianteisopentadecanoyl-sn-glycerol 3-phosphate (12-methyl-tetradecanoyl, anteiso-C15) => CDP-1,2-dianteisopentadecanoylglycerol (12-methyl-tetradecanoyl, anteiso-C15) + Diphosphate | cytosol | 2.7.7.41 | SOA_RS16625 | -
PGSAAI15: anteisopentadecanoyl-CDPdiacylglycerolsn-glycerol-3-phosphate 3-phosphatidyltransferase | CDP-1,2-dianteisopentadecanoylglycerol (12-methyl-tetradecanoyl, anteiso-C15) + Glycerol 3-phosphate => CMP + proton + Phosphatidylglycerophosphate (12-methyl-tetradecanoyl, anteiso-C15) | cytosol | 2.7.8.5 | SOA_RS19965 | -
G3PATAI17: anteisoheptadecanoyl-glycerol-3-phosphate O-acyltransferase | fa12coa,Anteiso-C17:0 CoA Anteisoheptadecanoyl-CoA + Glycerol 3-phosphate => 1-anteisoheptadecanoyl-sn-glycerol 3-phosphate (14-methyl-hexadecanoyl, anteiso-C17) + Coenzyme A | cytosol | 2.3.1.15 | SOA_RS12805 and SOA_RS19805 | -
ACOAAGPATAI17: anteisoheptadecanoyl-1-acylglycerol-3-phosphate O-acyltransferase | 1-anteisoheptadecanoyl-sn-glycerol 3-phosphate (14-methyl-hexadecanoyl, anteiso-C17) + fa12coa,Anteiso-C17:0 CoA Anteisoheptadecanoyl-CoA => Coenzyme A + 1,2-dianteisoheptadecanoyl-sn-glycerol 3-phosphate (14-methyl-hexadecanoyl, anteiso-C17) | cytosol | 2.3.1.51 | SOA_RS17375 | -
DASYNAI17: anteisoheptadecanoyl-phosphatidate cytidylyltransferase | CTP + proton + 1,2-dianteisoheptadecanoyl-sn-glycerol 3-phosphate (14-methyl-hexadecanoyl, anteiso-C17) => CDP-1,2-dianteisoheptadecanoylglycerol (14-methyl-hexadecanoyl, anteiso-C17) + Diphosphate | cytosol | 2.7.7.41 | SOA_RS16625 | -
PGSAAI17: anteisoheptadecanoyl-CDPdiacylglycerolsn-glycerol-3-phosphate 3-phosphatidyltransferase | CDP-1,2-dianteisoheptadecanoylglycerol (14-methyl-hexadecanoyl, anteiso-C17) + Glycerol 3-phosphate => CMP + proton + Phosphatidylglycerophosphate (14-methyl-hexadecanoyl, anteiso-C17) | cytosol | 2.7.8.5 | SOA_RS19965 | -
PGPPAI17: anteisoheptadecanoyl-Phosphatidylglycerophosphate phosphohydrolase | Water + Phosphatidylglycerophosphate (14-methyl-hexadecanoyl, anteiso-C17) => Phosphatidylglycerol (14-methyl-hexadecanoyl, anteiso-C17) + hydrogenphosphate | cytosol | 3.1.3.27 | - | -
PSSAAI17: anteisoheptadecanoyl-CDPdiacylglycerol-serine O-phosphatidyltransferase | CDP-1,2-dianteisoheptadecanoylglycerol (14-methyl-hexadecanoyl, anteiso-C17) + L-serine => CMP + proton + Phosphatidylserine (14-methyl-hexadecanoyl, anteiso-C17) | cytosol | 2.7.8.8 | - | -
PSDAI17: anteisoheptadecanoyl-phosphatidylserine decarboxylase | proton + Phosphatidylserine (14-methyl-hexadecanoyl, anteiso-C17) => Carbon dioxide + Phosphatidylethanolamine (14-methyl-hexadecanoyl, anteiso-C17) | cytosol | 4.1.1.65 | - | -
PAAI17P: anteisoheptadecanoyl-phosphatidic acid phosphatase | Water + 1,2-dianteisoheptadecanoyl-sn-glycerol 3-phosphate (14-methyl-hexadecanoyl, anteiso-C17) => 1,2-Dianteisoheptadecanoyl-sn-glycerol + hydrogenphosphate | cytosol | 3.1.3.4 | - | -
AIHDUDPMG: anteisoheptadecanoyl-UDP-glucosyltransferase (monoglucosyl) | 1,2-Dianteisoheptadecanoyl-sn-glycerol + UDPglucose <=> proton + Monoglucosyl-1,2 dianteisoheptadecanoylglycerol + UDP | cytosol | - | - | -
AIHDUPDG: anteisoheptadecanoyl-UDP-glucosyltransferase (diglucosyl) | Monoglucosyl-1,2 dianteisoheptadecanoylglycerol + UDPglucose <=> Diglucosyl-1,2 dianteisoheptadecanoylglycerol + proton + UDP | cytosol | - | - | -
IAHDGK: anteisoheptadecanoyl-Diacylglycerol kinase | 1,2-Dianteisoheptadecanoyl-sn-glycerol + ATP => ADP + proton + 1,2-dianteisoheptadecanoyl-sn-glycerol 3-phosphate (14-methyl-hexadecanoyl, anteiso-C17) | cytosol | 2.7.1.107 | SOA_RS16230 | -
G3PATI14: isotetradecanoyl-glycerol-3-phosphate O-acyltransferase | Glycerol 3-phosphate + proton + fa1coa,Iso-C14:0 CoA Isotetradecanoyl-CoA => 1-isotetradecanoyl-sn-glycerol 3-phosphate (12-methyl-tridecanoyl, iso-C14) + Coenzyme A | cytosol | 2.3.1.15 | SOA_RS12805 and SOA_RS19805 | -
ACOAAGPATI14: isotetradecanoyl-1-acylglycerol-3-phosphate O-acyltransferase | 1-isotetradecanoyl-sn-glycerol 3-phosphate (12-methyl-tridecanoyl, iso-C14) + fa1coa,Iso-C14:0 CoA Isotetradecanoyl-CoA => Coenzyme A + proton + 1,2-diisotetradecanoyl-sn-glycerol 3-phosphate (12-methyl-tridecanoyl, iso-C14) | cytosol | 2.3.1.51 | SOA_RS17375 | -
DASYNI14: isotetradecanoyl-phosphatidate cytidylyltransferase | CTP + proton + 1,2-diisotetradecanoyl-sn-glycerol 3-phosphate (12-methyl-tridecanoyl, iso-C14) => CDP-1,2-diisotetradecanoylglycerol (12-methyl-tridecanoyl, iso-C14) + Diphosphate | cytosol | 2.7.7.41 | SOA_RS16625 | -
PGSAI14: isotetradecanoyl-CDPdiacylglycerolsn-glycerol-3-phosphate 3-phosphatidyltransferase | CDP-1,2-diisotetradecanoylglycerol (12-methyl-tridecanoyl, iso-C14) + Glycerol 3-phosphate => CMP + proton + Phosphatidylglycerophosphate (12-methyltridecanoyl, iso-C14) | cytosol | 2.7.8.5 | SOA_RS19965 | -
G3PATI15: isopentadecanoyl-glycerol-3-phosphate O-acyltransferase | Glycerol 3-phosphate + proton + fa3coa,Iso-C15:0 CoA Isopentadecanoyl-CoA => 1-isopentadecanoyl-sn-glycerol 3-phosphate (13-methyl-tetradecanoyl, iso-C15) + Coenzyme A | cytosol | 2.3.1.15 | SOA_RS12805 and SOA_RS19805 | -
ACOAAGPATI15: isopentadecanoyl-1-acylglycerol-3-phosphate O-acyltransferase | 1-isopentadecanoyl-sn-glycerol 3-phosphate (13-methyl-tetradecanoyl, iso-C15) + fa3coa,Iso-C15:0 CoA Isopentadecanoyl-CoA => Coenzyme A + proton + 1,2-diisopentadecanoyl-sn-glycerol 3-phosphate (13-methyl-tetradecanoyl, iso-C15) | cytosol | 2.3.1.51 | SOA_RS17375 | -
DASYNI15: isopentadecanoyl-phosphatidate cytidylyltransferase | CTP + proton + 1,2-diisopentadecanoyl-sn-glycerol 3-phosphate (13-methyl-tetradecanoyl, iso-C15) => CDP-1,2-diisopentadecanoylglycerol (13-methyl-tetradecanoyl, iso-C15) + Diphosphate | cytosol | 2.7.7.41 | SOA_RS16625 | -
PGSAI15: isopentadecanoyl-CDPdiacylglycerolsn-glycerol-3-phosphate 3-phosphatidyltransferase | CDP-1,2-diisopentadecanoylglycerol (13-methyl-tetradecanoyl, iso-C15) + Glycerol 3-phosphate => CMP + proton + Phosphatidylglycerophosphate (13-methyltetradecanoyl, iso-C15) | cytosol | 2.7.8.5 | SOA_RS19965 | -
G3PATI16: isohexadecanoyl-glycerol-3-phosphate O-acyltransferase | Glycerol 3-phosphate + proton + fa6coa,Iso-C16:0 CoA Isohexadecanoyl-CoA => 1-isohexadecanoyl-sn-glycerol 3-phosphate (14-methyl-pentadecanoyl, iso-C16) + Coenzyme A | cytosol | 2.3.1.15 | SOA_RS19805 and SOA_RS12805 | -
ACOAAGPATI16: isohexadecanoyl-1-acylglycerol-3-phosphate O-acyltransferase | 1-isohexadecanoyl-sn-glycerol 3-phosphate (14-methyl-pentadecanoyl, iso-C16) + fa6coa,Iso-C16:0 CoA Isohexadecanoyl-CoA => Coenzyme A + proton + 1,2-diisohexadecanoyl-sn-glycerol 3-phosphate (14-methyl-pentadecanoyl, iso-C16) | cytosol | 2.3.1.51 | SOA_RS17375 | -
DASYNI16: isohexadecanoyl-phosphatidate cytidylyltransferase | CTP + proton + 1,2-diisohexadecanoyl-sn-glycerol 3-phosphate (14-methyl-pentadecanoyl, iso-C16) => CDP-1,2-diisohexadecanoylglycerol (14-methyl-pentadecanoyl, iso-C16) + Diphosphate | cytosol | 2.7.7.41 | SOA_RS16625 | -
PGSAI16: isohexadecanoyl-CDPdiacylglycerolsn-glycerol-3-phosphate 3-phosphatidyltransferase | CDP-1,2-diisohexadecanoylglycerol (14-methyl-pentadecanoyl, iso-C16) + Glycerol 3-phosphate => CMP + proton + Phosphatidylglycerophosphate (14-methylpentadecanoyl, iso-C16) | cytosol | 2.7.8.5 | SOA_RS19965 | -
G3PATI17: isoheptadecanoyl-glycerol-3-phosphate O-acyltransferase | Glycerol 3-phosphate + fa11coa, Iso-C17:0 CoA Isoheptadecanoyl-CoA => 1-isoheptadecanoyl-sn-glycerol 3-phosphate (15-methyl-hexadecanoyl, iso-C17) + Coenzyme A | cytosol | 2.3.1.15 | SOA_RS12805 and SOA_RS19805 | -
ACOAAGPATI17: isoheptadecanoyl-1-acylglycerol-3-phosphate O-acyltransferase | 1-isoheptadecanoyl-sn-glycerol 3-phosphate (15-methyl-hexadecanoyl, iso-C17) + fa11coa, Iso-C17:0 CoA Isoheptadecanoyl-CoA => Coenzyme A + 1,2-diisoheptadecanoyl-sn-glycerol 3-phosphate (15-methyl-hexadecanoyl, iso-C17) | cytosol | 2.3.1.51 | SOA_RS17375 | -
DASYNI17: isoheptadecanoyl-phosphatidate cytidylyltransferase | CTP + proton + 1,2-diisoheptadecanoyl-sn-glycerol 3-phosphate (15-methyl-hexadecanoyl, iso-C17) => CDP-1,2-diisoheptadecanoylglycerol (15-methyl-hexadecanoyl, iso-C17) + Diphosphate | cytosol | 2.7.7.41 | SOA_RS16625 | -
PGSAI17: isoheptadecanoyl-CDPdiacylglycerolsn-glycerol-3-phosphate 3-phosphatidyltransferase | CDP-1,2-diisoheptadecanoylglycerol (15-methyl-hexadecanoyl, iso-C17) + Glycerol 3-phosphate => CMP + proton + Phosphatidylglycerophosphate (15-methyl-hexadecanoyl, iso-C17) | cytosol | 2.7.8.5 | SOA_RS19965 | -
PGPPI17: isoheptadecanoyl-Phosphatidylglycerophosphate phosphohydrolase | Water + Phosphatidylglycerophosphate (15-methyl-hexadecanoyl, iso-C17) => Phosphatidylglycerol (15-methyl-hexadecanoyl, iso-C17) + hydrogenphosphate | cytosol | 3.1.3.27 | - | -
PSSAI17: isoheptadecanoyl-CDPdiacylglycerol-serine O-phosphatidyltransferase | CDP-1,2-diisoheptadecanoylglycerol (15-methyl-hexadecanoyl, iso-C17) + L-serine => CMP + proton + Phosphatidylserine (15-methyl-hexadecanoyl, iso-C17) | cytosol | 2.7.8.8 | - | -
PSDI17: isoheptadecanoyl-phosphatidylserine decarboxylase | proton + Phosphatidylserine (15-methyl-hexadecanoyl, iso-C17) => Carbon dioxide + Phosphatidylethanolamine (15-methyl-hexadecanoyl, iso-C17) | cytosol | 4.1.1.65 | - | -
PAI17P: isoheptadecanoyl-phosphatidic acid phosphatase | Water + 1,2-diisoheptadecanoyl-sn-glycerol 3-phosphate (15-methyl-hexadecanoyl, iso-C17) => 1,2-Diisoheptadecanoyl-sn-glycerol + hydrogenphosphate | cytosol | 3.1.3.4 | - | -
IHDGK: isoheptadecanoyl-Diacylglycerol kinase | 1,2-Diisoheptadecanoyl-sn-glycerol + ATP => ADP + proton + 1,2-diisoheptadecanoyl-sn-glycerol 3-phosphate (15-methyl-hexadecanoyl, iso-C17) | cytosol | 2.7.1.107 | SOA_RS16230 | -
G3PCT: glycerol-3-phosphate cytidylyltransferase | CTP + Glycerol 3-phosphate + proton => CDPglycerol + Diphosphate | cytosol | 2.7.7.39 | SOA_RS10560 | -
G3PD1: Glycerol-3-Phosphate Dehydrogenase (NAD) | Glycerol 3-phosphate + Nicotinamide adenine dinucleotide <=> Dihydroxyacetone phosphate + proton + Nicotinamide adenine dinucleotide - reduced | cytosol | 1.1.1.94 | SOA_RS13305 | -
ALKP: Alkaline Phosphatase | Dihydroxyacetone phosphate + Water => glycerone + hydrogenphosphate | cytosol | 3.1.3.1 | SOA_RS19145 | -
G3PD2: glycerol-3-phosphate dehydrogenase (NADP) | Glycerol 3-phosphate + Nicotinamide adenine dinucleotide phosphate => Dihydroxyacetone phosphate + proton + Nicotinamide adenine dinucleotide phosphate - reduced | cytosol | 1.1.1.94 | SOA_RS13305 | -
G3PO: glycerol 3 phosphate oxidase | Glycerol 3-phosphate + O2 => Dihydroxyacetone phosphate + Hydrogen peroxide | cytosol | 1.1.3.21 | SOA_RS14150 | -
PSSA180: Phosphatidylserine syntase (n-C18:0) | CDP-1,2-dioctadecanoylglycerol + L-serine => CMP + proton + phosphatidylserine (dioctadecanoyl, n-C18:0) | cytosol | 2.7.8.8 | - | -
PSD180: Phosphatidylserine decarboxylase (n-C18:0) | proton + phosphatidylserine (dioctadecanoyl, n-C18:0) => Carbon dioxide + phosphatidylethanolamine (dioctadecanoyl, n-C18:0) | cytosol | 4.1.1.65 | - | -
DAGK120: diacylglycerol kinase (n-C12:0) | 1,2-Diacyl-sn-glycerol (didodecanoyl, n-C12:0) + ATP => ADP + proton + 1,2-didodecanoyl-sn-glycerol 3-phosphate | cytosol | 2.7.1.107 | SOA_RS16230 | -
DAGK140: diacylglycerol kinase (n-C14:0) | 1,2-Diacyl-sn-glycerol (ditetradecanoyl, n-C14:0) + ATP => ADP + proton + 1,2-ditetradecanoyl-sn-glycerol 3-phosphate | cytosol | 2.7.1.107 | SOA_RS16230 | -
DAGK141: diacylglycerol kinase (n-C14:1) | 1,2-Diacyl-sn-glycerol (ditetradec-7-enoyl, n-C14:1) + ATP => ADP + proton + 1,2-ditetradec-7-enoyl-sn-glycerol 3-phosphate | cytosol | 2.7.1.107 | SOA_RS16230 | -
DAGK160: diacylglycerol kinase (n-C16:0) | 1,2-Diacyl-sn-glycerol (dihexadecanoyl, n-C16:0) + ATP => ADP + proton + 1,2-dihexadecanoyl-sn-glycerol 3-phosphate | cytosol | 2.7.1.107 | SOA_RS16230 | -
DAGK161: diacylglycerol kinase (n-C16:1) | 1,2-Diacyl-sn-glycerol (dihexadec-9-enoyl, n-C16:1) + ATP => ADP + proton + 1,2-dihexadec-9-enoyl-sn-glycerol 3-phosphate | cytosol | 2.7.1.107 | SOA_RS16230 | -
DAGK181: diacylglycerol kinase (n-C18:1) | 1,2-Diacyl-sn-glycerol (dioctadec-11-enoyl, n-C18:1) + ATP => ADP + proton + 1,2-dioctadec-11-enoyl-sn-glycerol 3-phosphate | cytosol | 2.7.1.107 | SOA_RS16230 | -
GPDDA1: Glycerophosphodiester Phosphodiesterase (Glycerophosphocholine) | sn-Glycero-3-phosphocholine + Water => Choline + Glycerol 3-phosphate + proton | cytosol | 3.1.4.2, 3.1.4.46 | SOA_RS14040 or SOA_RS08590 or SOA_RS15305 | -
IAPDGK: anteisopentadecanoyl-Diacylglycerol kinase | 1,2-Dianteisopentadecanoyl-sn-glycerol + ATP => ADP + proton + 1,2-dianteisopentadecanoyl-sn-glycerol 3-phosphate (12-methyl-tetradecanoyl, anteiso-C15) | cytosol | 2.7.1.107 | SOA_RS16230 | -
IHXDGK: isohexadecanoyl-Diacylglycerol kinase | 1,2-Diisohexadecanoyl-sn-glycerol + ATP => ADP + proton + 1,2-diisohexadecanoyl-sn-glycerol 3-phosphate (14-methyl-pentadecanoyl, iso-C16) | cytosol | 2.7.1.107 | SOA_RS16230 | -
IPDGK: isopentadecanoyl-Diacylglycerol kinase | 1,2-Diisopentadecanoyl-sn-glycerol + ATP => ADP + proton + 1,2-diisopentadecanoyl-sn-glycerol 3-phosphate (13-methyl-tetradecanoyl, iso-C15) | cytosol | 2.7.1.107 | SOA_RS16230 | -
ITDGK: isotetradecanoyl-Diacylglycerol kinase | 1,2-Diisotetradecanoyl-sn-glycerol + ATP => ADP + proton + 1,2-diisotetradecanoyl-sn-glycerol 3-phosphate (12-methyl-tridecanoyl, iso-C14) | cytosol | 2.7.1.107 | SOA_RS16230 | -
LPLIPAL1E120: Lysophospholipase L1 (2-acylglycerophosphoethanolamine, n-C12:0) | 1-Acyl-sn-glycero-3-phosphoethanolamine (n-C12:0) + Water => laurate + sn-Glycero-3-phosphoethanolamine + proton | cytosol | 3.1.1.5 | SOA_RS04710 | -
GPDDA2: Glycerophosphodiester phosphodiesterase (Glycerophosphoethanolamine) | sn-Glycero-3-phosphoethanolamine + Water => Ethanolamine + Glycerol 3-phosphate + proton | cytosol | 3.1.4.46 | SOA_RS15305 or SOA_RS08590 or SOA_RS14040 | -
LPLIPAL1E140: Lysophospholipase L1 (2-acylglycerophosphoethanolamine, n-C14:0) | 1-Acyl-sn-glycero-3-phosphoethanolamine (n-C14:0) + Water => sn-Glycero-3-phosphoethanolamine + proton + tetradecanoate (n-C14:0) | cytosol | 3.1.1.5 | SOA_RS04710 | -
LPLIPAL1E141: Lysophospholipase L1 (2-acylglycerophosphoethanolamine, n-C14:1) | 1-Acyl-sn-glycero-3-phosphoethanolamine (n-C14:1) + Water => sn-Glycero-3-phosphoethanolamine + proton + tetradecenoate (n-C14:1) | cytosol | 3.1.1.5 | SOA_RS04710 | -
LPLIPAL1E160: Lysophospholipase L1 (2-acylglycerophosphoethanolamine, n-C16:0) | 1-Acyl-sn-glycero-3-phosphoethanolamine (n-C16:0) + Water => sn-Glycero-3-phosphoethanolamine + proton + Hexadecanoate (n-C16:0) | cytosol | 3.1.1.5 | SOA_RS04710 | -
LPLIPAL1E161: Lysophospholipase L1 (2-acylglycerophosphoethanolamine, n-C16:1) | 1-Acyl-sn-glycero-3-phosphoethanolamine (n-C16:1) + Water => sn-Glycero-3-phosphoethanolamine + proton + Hexadecenoate (n-C16:1) | cytosol | 3.1.1.5 | SOA_RS04710 | -
LPLIPAL1E180: Lysophospholipase L1 (2-acylglycerophosphoethanolamine, n-C18:0) | 1-Acyl-sn-glycero-3-phosphoethanolamine (n-C18:0) + Water => sn-Glycero-3-phosphoethanolamine + proton + octadecanoate (n-C18:0) | cytosol | 3.1.1.5 | SOA_RS04710 | -
LPLIPAL1E181: Lysophospholipase L1 (2-acylglycerophosphoethanolamine, n-C18:1) | 1-Acyl-sn-glycero-3-phosphoethanolamine (n-C18:1) + Water => sn-Glycero-3-phosphoethanolamine + proton + octadecenoate (n-C18:1) | cytosol | 3.1.1.5 | SOA_RS04710 | -
LPLIPAL1G120: Lysophospholipase L1 (2-acylglycerophosphoglycerol, n-C12:0) | 1-Acyl-sn-glycero-3-phosphoglycerol (n-C12:0) + Water => laurate + Glycerophosphoglycerol + proton | cytosol | 3.1.1.5 | SOA_RS04710 | -
GPDDA4: Glycerophosphodiester phosphodiesterase (Glycerophosphoglycerol) | Glycerophosphoglycerol + Water => Glycerol 3-phosphate + Glycerol + proton | cytosol | 3.1.4.46 | SOA_RS14040 or SOA_RS08590 or SOA_RS15305 | -
LPLIPAL1G140: Lysophospholipase L1 (2-acylglycerophosphoglycerol, n-C14:0) | 1-Acyl-sn-glycero-3-phosphoglycerol (n-C14:0) + Water => Glycerophosphoglycerol + proton + tetradecanoate (n-C14:0) | cytosol | 3.1.1.5 | SOA_RS04710 | -
LPLIPAL1G141: Lysophospholipase L1 (2-acylglycerophosphoglycerol, n-C14:1) | 1-Acyl-sn-glycero-3-phosphoglycerol (n-C14:1) + Water => Glycerophosphoglycerol + proton + tetradecenoate (n-C14:1) | cytosol | 3.1.1.5 | SOA_RS04710 | -
LPLIPAL1G160: Lysophospholipase L1 (2-acylglycerophosphoglycerol, n-C16:0) | 1-Acyl-sn-glycero-3-phosphoglycerol (n-C16:0) + Water => Glycerophosphoglycerol + proton + Hexadecanoate (n-C16:0) | cytosol | 3.1.1.5 | SOA_RS04710 | -
LPLIPAL1G161: Lysophospholipase L1 (2-acylglycerophosphoglycerol, n-C16:1) | 1-Acyl-sn-glycero-3-phosphoglycerol (n-C16:1) + Water => Glycerophosphoglycerol + proton + Hexadecenoate (n-C16:1) | cytosol | 3.1.1.5 | SOA_RS04710 | -
LPLIPAL1G180: Lysophospholipase L1 (2-acylglycerophosphoglycerol, n-C18:0) | 1-Acyl-sn-glycero-3-phosphoglycerol (n-C18:0) + Water => Glycerophosphoglycerol + proton + octadecanoate (n-C18:0) | cytosol | 3.1.1.5 | SOA_RS04710 | -
LPLIPAL1G181: Lysophospholipase L1 (2-acylglycerophosphoglycerol, n-C18:1) | 1-Acyl-sn-glycero-3-phosphoglycerol (n-C18:1) + Water => Glycerophosphoglycerol + proton + octadecenoate (n-C18:1) | cytosol | 3.1.1.5 | SOA_RS04710 | -
LPLIPAL2A120: Lysophospholipase L2 (2-acylglycerophosphotidate, n-C12:0) | 2-dodecanoyl-sn-glycerol 3-phosphate + Water => laurate + Glycerol 3-phosphate + 2 proton | cytosol | 3.1.1.5 | SOA_RS04710 | -
LPLIPAL2A140: Lysophospholipase L2 (2-acylglycerophosphotidate, n-C14:0) | 2-tetradecanoyl-sn-glycerol 3-phosphate + Water => Glycerol 3-phosphate + 2 proton + tetradecanoate (n-C14:0) | cytosol | 3.1.1.5 | SOA_RS04710 | -
LPLIPAL2A141: Lysophospholipase L2 (2-acylglycerophosphotidate, n-C14:1) | 2-tetradec-7-enoyl-sn-glycerol 3-phosphate + Water => Glycerol 3-phosphate + 2 proton + tetradecenoate (n-C14:1) | cytosol | 3.1.1.5 | SOA_RS04710 | -
LPLIPAL2A160: Lysophospholipase L2 (2-acylglycerophosphotidate, n-C16:0) | 2-hexadecanoyl-sn-glycerol 3-phosphate + Water => Glycerol 3-phosphate + 2 proton + Hexadecanoate (n-C16:0) | cytosol | 3.1.1.5 | SOA_RS04710 | -
LPLIPAL2A161: Lysophospholipase L2 (2-acylglycerophosphotidate, n-C16:1) | 2-hexadec-9-enoyl-sn-glycerol 3-phosphate + Water => Glycerol 3-phosphate + 2 proton + Hexadecenoate (n-C16:1) | cytosol | 3.1.1.5 | SOA_RS04710 | -
LPLIPAL2A180: Lysophospholipase L2 (2-acylglycerophosphotidate, n-C18:0) | 2-octadecanoyl-sn-glycerol 3-phosphate + Water => Glycerol 3-phosphate + 2 proton + octadecanoate (n-C18:0) | cytosol | 3.1.1.5 | SOA_RS04710 | -
LPLIPAL2A181: Lysophospholipase L2 (2-acylglycerophosphotidate, n-C18:1) | 2-octadec-11-enoyl-sn-glycerol 3-phosphate + Water => Glycerol 3-phosphate + 2 proton + octadecenoate (n-C18:1) | cytosol | 3.1.1.5 | SOA_RS04710 | -
LPLIPAL2E120: Lysophospholipase L2 (2-acylglycerophosphoethanolamine, n-C12:0) | 2-Acyl-sn-glycero-3-phosphoethanolamine (n-C12:0) + Water => laurate + sn-Glycero-3-phosphoethanolamine + proton | cytosol | 3.1.1.5 | SOA_RS04710 | -
LPLIPAL2E140: Lysophospholipase L2 (2-acylglycerophosphoethanolamine, n-C14:0) | 2-Acyl-sn-glycero-3-phosphoethanolamine (n-C14:0) + Water => sn-Glycero-3-phosphoethanolamine + proton + tetradecanoate (n-C14:0) | cytosol | 3.1.1.5 | SOA_RS04710 | -
LPLIPAL2E141: Lysophospholipase L2 (2-acylglycerophosphoethanolamine, n-C14:1) | 2-Acyl-sn-glycero-3-phosphoethanolamine (n-C14:1) + Water => sn-Glycero-3-phosphoethanolamine + proton + tetradecenoate (n-C14:1) | cytosol | 3.1.1.5 | SOA_RS04710 | -
LPLIPAL2E160: Lysophospholipase L2 (2-acylglycerophosphoethanolamine, n-C16:0) | 2-Acyl-sn-glycero-3-phosphoethanolamine (n-C16:0) + Water => sn-Glycero-3-phosphoethanolamine + proton + Hexadecanoate (n-C16:0) | cytosol | 3.1.1.5 | SOA_RS04710 | -
LPLIPAL2E161: Lysophospholipase L2 (2-acylglycerophosphoethanolamine, n-C16:1) | 2-Acyl-sn-glycero-3-phosphoethanolamine (n-C16:1) + Water => sn-Glycero-3-phosphoethanolamine + proton + Hexadecenoate (n-C16:1) | cytosol | 3.1.1.5 | SOA_RS04710 | -
LPLIPAL2E180: Lysophospholipase L2 (2-acylglycerophosphoethanolamine, n-C18:0) | 2-Acyl-sn-glycero-3-phosphoethanolamine (n-C18:0) + Water => sn-Glycero-3-phosphoethanolamine + proton + octadecanoate (n-C18:0) | cytosol | 3.1.1.5 | SOA_RS04710 | -
LPLIPAL2E181: Lysophospholipase L2 (2-acylglycerophosphoethanolamine, n-C18:1) | 2-Acyl-sn-glycero-3-phosphoethanolamine (n-C18:1) + Water => sn-Glycero-3-phosphoethanolamine + proton + octadecenoate (n-C18:1) | cytosol | 3.1.1.5 | SOA_RS04710 | -
LPLIPAL2G120: Lysophospholipase L2 (2-acylglycerophosphoglycerol, n-C12:0) | 2-Acyl-sn-glycero-3-phosphoglycerol (n-C12:0) + Water => laurate + Glycerophosphoglycerol + proton | cytosol | 3.1.1.5 | SOA_RS04710 | -
LPLIPAL2G140: Lysophospholipase L2 (2-acylglycerophosphoglycerol, n-C14:0) | 2-Acyl-sn-glycero-3-phosphoglycerol (n-C14:0) + Water => Glycerophosphoglycerol + proton + tetradecanoate (n-C14:0) | cytosol | 3.1.1.5 | SOA_RS04710 | -
LPLIPAL2G141: Lysophospholipase L2 (2-acylglycerophosphoglycerol, n-C14:1) | 2-Acyl-sn-glycero-3-phosphoglycerol (n-C14:1) + Water => Glycerophosphoglycerol + proton + tetradecenoate (n-C14:1) | cytosol | 3.1.1.5 | SOA_RS04710 | -
LPLIPAL2G160: Lysophospholipase L2 (2-acylglycerophosphoglycerol, n-C16:0) | 2-Acyl-sn-glycero-3-phosphoglycerol (n-C16:0) + Water => Glycerophosphoglycerol + proton + Hexadecanoate (n-C16:0) | cytosol | 3.1.1.5 | SOA_RS04710 | -
LPLIPAL2G161: Lysophospholipase L2 (2-acylglycerophosphoglycerol, n-C16:1) | 2-Acyl-sn-glycero-3-phosphoglycerol (n-C16:1) + Water => Glycerophosphoglycerol + proton + Hexadecenoate (n-C16:1) | cytosol | 3.1.1.5 | SOA_RS04710 | -
LPLIPAL2G180: Lysophospholipase L2 (2-acylglycerophosphoglycerol, n-C18:0) | 2-Acyl-sn-glycero-3-phosphoglycerol (n-C18:0) + Water => Glycerophosphoglycerol + proton + octadecanoate (n-C18:0) | cytosol | 3.1.1.5 | SOA_RS04710 | -
LPLIPAL2G181: Lysophospholipase L2 (2-acylglycerophosphoglycerol, n-C18:1) | 2-Acyl-sn-glycero-3-phosphoglycerol (n-C18:1) + Water => Glycerophosphoglycerol + proton + octadecenoate (n-C18:1) | cytosol | 3.1.1.5 | SOA_RS04710 | -